Organism: Mus musculus
Category: Metabolic

## Summary
A triglyceride (TG, triacylglycerol, TAG, or triacylglyceride) is an ester derived from glycerol and three fatty acids. Triglycerides are the main constituents of body fat in humans and other animals, as well as vegetable fat. They are also present in the blood to enable the bidirectional transference of adipose fat and blood glucose from the liver, and are a major component of human skin oils (Wikipedia). De novo biosynthesis of triglycerides is also known as the phosphatidic acid pathway, and it is mainly associated with the liver and adipose tissue. All membrane-localized enzymes are coloured dark green in the image. First, dihydroxyacetone phosphate (or glycerone phosphate) from glycolysis is used by the cytosolic enzyme glycerol-3-phosphate dehydrogenase [NAD(+)] to synthesize sn-glycerol 3-phosphate. Second, the mitochondrial outer membrane enzyme glycerol-3-phosphate acyltransferase esterifies an acyl-group to the sn-1 position of sn-glycerol 3-phosphate to form 1-acyl-sn-glycerol 3-phosphate (lysophosphatidic acid or LPA). The next three steps are localized to the endoplasmic reticulum membrane. The enzyme 1-acyl-sn-glycerol-3-phosphate acyltransferase converts LPA into phosphatidic acid (1,2-diacyl-sn-glycerol 3-phosphate) by esterifying an acyl-group to the sn-2 position of the glycerol backbone. Next, magnesium-dependent phosphatidate phosphatase catalyzes the conversion of phosphatidic acid into diacylglycerol. Last, the enzyme diacylglycerol O-acyltransferase synthesizes triacylglycerol from diacylglycerol and a fatty acyl-CoA.

## Proteins
Diacylglycerol O-acyltransferase 1 (Dgat1, Q9Z2A7); Glycerol-3-phosphate acyltransferase 1, mitochondrial (Gpam, Q61586); Phosphatidate phosphatase LPIN1 (Lpin1, Q91ZP3); 1-acyl-sn-glycerol-3-phosphate acyltransferase beta (Agpat2, Q8K3K7); Glycerol-3-phosphate dehydrogenase [NAD(+)], cytoplasmic (Gpd1, P13707)

## Metabolites
Coenzyme A; DG(8:0/14:0/0:0); Decanoyl-CoA; Dihydroxyacetone phosphate; Glycerol 3-phosphate; Hydrogen Ion; LPA(8:0/0:0); NAD; NADH; Octanoyl-CoA; PA(8:0/14:0); Phosphate; TG(8:0/14:0/10:0); Tetradecanoyl-CoA; Water

## Steps
1. NADH + Dihydroxyacetone phosphate + Hydrogen Ion => NAD + Glycerol 3-phosphate; enzyme: Glycerol-3-phosphate dehydrogenase [NAD(+)], cytoplasmic (Gpd1)
2. Octanoyl-CoA + Glycerol 3-phosphate => Coenzyme A + LPA(8:0/0:0); enzyme: Glycerol-3-phosphate acyltransferase 1, mitochondrial (Gpam)
3. Transport: LPA(8:0/0:0) [Mitochondrial Outer Membrane] => LPA(8:0/0:0) [Endoplasmic Reticulum Membrane]
4. LPA(8:0/0:0) + Tetradecanoyl-CoA => Coenzyme A + PA(8:0/14:0); enzyme: 1-acyl-sn-glycerol-3-phosphate acyltransferase beta (Agpat2)
5. Water + PA(8:0/14:0) => DG(8:0/14:0/0:0) + Phosphate; enzyme: Phosphatidate phosphatase LPIN1 (Lpin1)
6. DG(8:0/14:0/0:0) + Decanoyl-CoA => Coenzyme A + TG(8:0/14:0/10:0); enzyme: Diacylglycerol O-acyltransferase 1 (Dgat1)

## Linked pathways
Glycolysis via Dihydroxyacetone phosphate

Pathway: De Novo Triacylglycerol Biosynthesis TG(8:0/14:0/10:0) (SMP0101154, PW102194)